Beta-alanine metabolism in Helicobacter pylori Hp P 30
Subsystem of AGORA2 Helicobacter pylori Hp P 30, a genome-scale metabolic model of Helicobacter pylori Hp P 30, version 2.01. It holds 3 reactions and 4 genes.
Reactions are grouped by the subsystem they have in other AGORA2 strains.

reaction | equation | compartment | EC | gene rule | PMID
Aminobutyraldehyde Dehydrogenase | 4-Aminobutanal + H2O + NAD+ => 4-Aminobutanoate + 2 H+ + NADH | cytoplasm | 1.2.1.-, 1.2.1.19, 1.2.1.3 | AYS07_RS02640 or WP_000860860.1 | -
Aspartate 1-Decarboxylase | L-aspartate + H+ => beta-alanine + CO2 | cytoplasm | 4.1.1.11, 4.1.1.15 | 992087.3.289.peg | -
beta-Alanyl-N(pai)-methyl-L-histidine hydrolase | Anserine + H2O <=> 3-Methylhistidine + beta-alanine | cytoplasm | - | AYS07_RS05105 | -